AGORA2 Klebsiella pneumoniae subsp pneumoniae ST512 K30BO: CoA synthesis
Organism: Klebsiella pneumoniae subsp pneumoniae ST512 K30BO
13 reactions and 18 genes.
Reactions are grouped by the subsystem they have in other AGORA2 strains.

- ATP + pantetheine <-> ADP + H+ + Pantetheine 4-phosphate in the cytoplasm. ATP:Pantothenate 4-Phosphotransferase (EC 2.7.1.33), encoded by BN18_RS04740. MetaNetX MNXR5843.
- ATP + H+ + Pantetheine 4-phosphate -> Dephospho-CoA + Diphosphate in the cytoplasm. Phosphopantetheine Adenylyltransferase (Ec 2.7.7.3), encoded by BN18_RS24190 or WP_002922501.1. MetaNetX MNXR4514.
- ATP + Dephospho-CoA -> ADP + CoA + H+ in the cytoplasm. Dephospho Coenzyme A Kinase (EC 2.7.1.24), encoded by WP_002888649.1 or BN18_RS09340. Rhea 18248; KEGG R00130; MetaNetX MNXR97762.
- 2-Dehydropantoate <-> 3-methyl-2-oxobutanoate + formaldehyde in the cytoplasm. 2 dehydropantoate formaldehyde lyase 3 methyl 2 oxobutanoate forming, encoded by BN18_RS12375. MetaNetX MNXR7147.
- 3-methyl-2-oxobutanoate + H2O + 5,10-Methylenetetrahydrofolate -> 2-Dehydropantoate + 5,6,7,8-Tetrahydrofolate in the cytoplasm. 3-methyl-2-oxobutanoate hydroxymethyltransferase (EC 2.1.2.11), encoded by WP_002888841.1 or BN18_RS09150 or BN18_RS12375. MetaNetX MNXR3626.
- 2-Dehydropantoate + H+ + NADPH <-> NADP+ + (R)-Pantoate in the cytoplasm. 2 dehydropantoate 2 reductase (EC 1.1.1.169), encoded by BN18_RS02765 or WP_002883178.1 or BN18_RS00540 or WP_002891462.1 or WP_002891462.1 or BN18_RS00540. MetaNetX MNXR1788.
- beta-alanine + ATP + (R)-Pantoate -> AMP + H+ + (R)-Pantothenate + Diphosphate in the cytoplasm. pantothenate synthase (EC 6.3.2.1), encoded by WP_002888835.1 or BN18_RS09155. MetaNetX MNXR4088.
- ATP + (R)-Pantothenate -> D-4-Phosphopantothenate + ADP + H+ in the cytoplasm. Pantothenate Kinase (EC 2.7.1.33), encoded by BN18_RS04740 or BN18_RS04740. Rhea 16376; KEGG R03018; MetaNetX MNXR103050.
- D-4-Phosphopantothenate + ATP + L-cysteine -> N-((R)-4-Phosphopantothenoyl)-L-cysteine + AMP + H+ + Diphosphate in the cytoplasm. Phosphopantothenate-Cysteine Ligase (EC 6.3.2.-, 6.3.2.5), encoded by BN18_RS24165. Rhea 25159; KEGG R04230; MetaNetX MNXR103120.
- N-((R)-4-Phosphopantothenoyl)-L-cysteine + H+ -> CO2 + Pantetheine 4-phosphate in the cytoplasm. Phosphopantothenoylcysteine Decarboxylase (EC 4.1.1.36), encoded by (BN18_RS24165 or WP_002922591.1) and BN18_RS24165. Rhea 16796; KEGG R03269; MetaNetX MNXR103098.
- D-4-Phosphopantothenate + CTP + L-cysteine -> N-((R)-4-Phosphopantothenoyl)-L-cysteine + CMP + H+ + Diphosphate in the cytoplasm. (R)-4-Phosphopantothenate:L-Cysteine Ligase Ec:6.3.2.5, encoded by BN18_RS24165. MetaNetX MNXR4400.
- apoprotein + CoA -> acyl carrier protein + H+ + adenosine 3,5-bismonophosphate(4-) in the cytoplasm. acyl-carrier protein synthase (EC 2.7.8.7), encoded by BN18_RS00720. MetaNetX MNXR81542.
- acyl carrier protein + H2O -> apoprotein + H+ + Pantetheine 4-phosphate in the cytoplasm. [acyl-carrier-protein] phosphodiesterase (EC 3.1.4.14), encoded by BN18_RS12680. MetaNetX MNXR81549.